Pyrimidine metabolism in Bifidobacterium gallinarum == saeculare  (metagenomic species pangenome msp_0878)
Subsystem of Gut microbiome atlas model msp_0878, a genome-scale metabolic model of Bifidobacterium gallinarum == saeculare  (metagenomic species pangenome msp_0878). It holds 24 reactions.
The model file names no subsystems; reactions are grouped by the subsystem or pathway that their identifiers have in BiGG, VMH, KEGG or MetaCyc, so a group may be only a fragment of its pathway.

1. Cytidine-5'-monophosphate phosphoribo(deoxyribo)hydrolase, EC 3.2.2.10
   H2O + CMP ⇌ ribose-5-phosphate + Cytosine  (cytosol)

2. ATP:CMP phosphotransferase, EC 2.7.4.14
   ATP + CMP ⇌ ADP + CDP  (cytosol)

3. Carbon-dioxide:L-glutamine amido-ligase (ADP-forming,, EC 6.3.5.5
   H2O + 2 ATP + L-Glutamine + H2CO3 → 2 ADP + Phosphate + L-Glutamate + H+ + Carbamoylphosphate  (cytosol)

4. Carbamoyl-phosphate:L-aspartate carbamoyltransferase, EC 2.1.3.2
   L-Aspartate + Carbamoylphosphate → Phosphate + 2 H+ + N-Carbamoyl-L-aspartate  (cytosol)

5. (S)-Dihydroorotate amidohydrolase, EC 3.5.2.3
   H2O + S-Dihydroorotate ⇌ H+ + N-Carbamoyl-L-aspartate  (cytosol)

6. Cytidine aminohydrolase, EC 3.5.4.5
   H2O + H+ + Cytidine → NH3 + Uridine  (cytosol)

7. ATP:dTMP phosphotransferase, EC 2.7.4.12, 2.7.4.9
   ATP + dTMP ⇌ ADP + dTDP  (cytosol)

8. Deoxycytidine aminohydrolase, EC 3.5.4.14, 3.5.4.5
   H2O + H+ + Deoxycytidine → NH3 + Deoxyuridine  (cytosol)

9. ATP:deoxyuridine 5'-phosphotransferase, EC 2.7.1.21
   ATP + Deoxyuridine → ADP + dUMP  (cytosol)

10. ATP:dTMP phosphotransferase, EC 2.7.4.4, 2.7.4.9
   ATP + dUMP ⇌ ADP + dUDP  (cytosol)

11. deoxyuridine:orthophosphate 2-deoxy-D-ribosyltransferase, EC 2.4.2.1, 2.4.2.4, 2.4.2.23, 2.4.2.2
   Phosphate + H+ + Deoxyuridine ⇌ Uracil + deoxyribose-1-phosphate  (cytosol)

12. UMP:pyrophosphate phosphoribosyltransferase, EC 2.4.2.9
   Uracil + PRPP → PPi + UMP  (cytosol)

13. ATP:nucleoside-phosphate phosphotransferase, EC 2.7.4.4, 2.7.4.14, 2.7.4.22, 2.7.4.-
   ATP + UMP ⇌ ADP + UDP  (cytosol)

14. Orotidine-5'-phosphate carboxy-lyase, EC 4.1.1.23
   H+ + Orotidylic acid ⇌ CO2 + UMP  (cytosol)

15. TRDR, EC 1.6.4.5, 1.8.1.9
   NADP + trdrd → NADPH + H+ + trdox  (cytosol)

16. 2'-Deoxyuridine 5'-diphosphate:oxidized-thioredoxin, EC 1.17.4.1
   UDP + trdrd → H2O + dUDP + trdox  (cytosol)

17. CTP aminohydrolase, EC 3.5.4.13
   H2O + CTP + H+ → NH3 + UTP  (cytosol)

18. UTP:ammonia ligase(ADP-forming), EC 6.3.4.2
   ATP + NH3 + UTP ⇌ ADP + Phosphate + CTP + 2 H+  (cytosol)

19. UTP:ammonia ligase(ADP-forming), EC 6.3.4.2
   H2O + ATP + L-Glutamine + UTP → ADP + Phosphate + L-Glutamate + CTP + 2 H+  (cytosol)

20. Ribonucleotide reductase: UTP, EC 1.17.4.2
   UTP + trdrd → H2O + dUTP + trdox  (cytosol)

21. dUTP nucleotidohydrolase, EC 3.6.1.19, 3.6.1.23
   H2O + dUTP → PPi + dUMP  (cytosol)

22. (S)-Dihydroorotate:oxygen oxidoreductase, EC 1.3.3.1, 1.3.99.11
   O2 + S-Dihydroorotate → H2O2 + Orotate  (cytosol)

23. (S)-Dihydroorotate:(acceptor) oxidoreductase, EC 1.3.1.14, 1.3.99.11, 1.3.3.2
   NADH + H+ + Orotate → NAD + S-Dihydroorotate  (cytosol)

24. Orotidine-5'-phosphate:pyrophosphate phosphoribosyltransferase, EC 2.4.2.10
   PRPP + Orotate → PPi + Orotidylic acid  (cytosol)